AGORA2 Bacillus cereus BDRD ST24: Aminobenzoate degradation
Organism: Bacillus cereus BDRD ST24
7 reactions and 17 genes.

- 4-hydroxybenzoate + H+ <-> CO2 + Phenol in the cytosol. 4 hydroxybenzoate carboxy lyase phenol forming, encoded by BCERE0012_RS21055 or WP_001255003.1.
- Aryl dialkyl phosphate + H2O <-> Dialkyl phosphate + H+ + Phenol in the cytosol. Aryl dialkyl phosphate hydrolase, encoded by BCERE0012_RS06325 or WP_000687397.1.
- 4-nitrophenyl phosphate(2-) + H2O -> H+ + phosphate + 4-Hydroxynitrobenzene, p-Nitrophenol in the cytosol. 4-Nitrophenyl phosphate phosphohydrolase (EC 3.1.3.1, 3.1.3.2, 3.1.3.41), encoded by BCERE0012_RS14175 or WP_000434872.1 or WP_000714912.1 or WP_000454754.1 or WP_000435017.1 or WP_000347517.1 or WP_000418943.1 or BCERE0012_RS21015 or WP_000880691.1 or WP_000935916.1.
- 4-Aminobenzoate + 2 H+ + NADPH + O2 -> 4-Aminophenol + CO2 + H2O + NADP+ in the cytosol. 4-aminobenzoate,NADPH:oxygen oxidoreductase (1-hydroxylating, decarboxylating), encoded by BCERE0012_RS12130.
- 4-Aminobenzoate + 2 H+ + NADH + O2 -> 4-Aminophenol + CO2 + H2O + NAD+ in the cytosol. 4-aminobenzoate,NADH:oxygen oxidoreductase (1-hydroxylating, decarboxylating), encoded by BCERE0012_RS12130.
- Benzamide + H2O -> benzoate + Ammonium in the cytosol. Acylamide aminohydrolase (EC 3.5.1.4), encoded by BCERE0012_RS19275.
- Digallate + H2O <-> 2 Gallate + H+ in the cytosol. Digallate acylhydrolase, encoded by WP_000594879.1.

Genes: BCERE0012_RS21055, WP_001255003.1, BCERE0012_RS14175, WP_000434872.1, WP_000714912.1, WP_000454754.1, WP_000435017.1, WP_000347517.1, WP_000418943.1, BCERE0012_RS21015, WP_000880691.1, WP_000935916.1, BCERE0012_RS12130, BCERE0012_RS06325, WP_000687397.1, BCERE0012_RS19275, WP_000594879.1